gluconeogenesis I in an organism or community that the file does not name
Subsystem of GCA_000165735.1 (dienerlab/2026_strain_course), a genome-scale metabolic model of an organism or community that the file does not name. It holds 20 reactions and 15 genes.

reaction | equation | compartment | EC | gene rule | PMID
rxn00159_c0: (S)-malate:NAD+ oxidoreductase (decarboxylating) | NAD + L-Malate => CO2 + Pyruvate + NADH | cytosol | 1.1.1.38 | GL538208_1_234 | -
rxn00147_c0: ATP:pyruvate,water phosphotransferase | H2O + Pyruvate + ATP => Phosphate + 3 H+ + AMP + Phosphoenolpyruvate | cytosol | 2.7.9.2 | GL538185_1_41 | -
rxn00459_c0: 2-phospho-D-glycerate hydro-lyase (phosphoenolpyruvate-forming) | 2-Phospho-D-glycerate <=> H2O + Phosphoenolpyruvate | cytosol | 4.2.1.11 | GL538177_1_14 | -
rxn00162_c0: oxaloacetate carboxy-lyase (pyruvate-forming) | H+ + Oxaloacetate => CO2 + Pyruvate | cytosol | 1.1.1.38 | GL538187_1_23 or GL538208_1_234 or GL538208_1_438 or GL538209_1_6 | -
rxn00549_c0: D-Fructose-1,6-bisphosphate 1-phosphohydrolase | H2O + D-fructose-1,6-bisphosphate => Phosphate + D-fructose-6-phosphate | cytosol | 3.1.3.11 | GL538184_1_36 | -
rxn00558_c0: D-glucose-6-phosphate aldose-ketose-isomerase | D-glucose-6-phosphate <=> D-fructose-6-phosphate | cytosol | 5.3.1.9 | GL538184_1_62 | -
rxn02380_c0: beta-D-Glucose 6-phosphate ketol-isomerase | beta-D-Glucose 6-phosphate <=> D-fructose-6-phosphate | cytosol | 5.3.1.9 | GL538184_1_62 | -
rxn00786_c0: D-fructose-1,6-bisphosphate D-glyceraldehyde-3-phosphate-lyase (glycerone-phosphate-forming) | D-fructose-1,6-bisphosphate <=> Glyceraldehyde3-phosphate + Glycerone-phosphate | cytosol | 4.1.2.13 | GL538208_1_637 | -
rxn00747_c0: D-glyceraldehyde-3-phosphate aldose-ketose-isomerase | Glyceraldehyde3-phosphate <=> Glycerone-phosphate | cytosol | 5.3.1.1 | GL538212_1_99 | -
rxn01334_c0: Sedoheptulose 1,7-bisphosphate D-glyceraldehyde-3-phosphate-lyase | Sedoheptulose 1,7-bisphosphate <=> Glycerone-phosphate + D-Erythrose4-phosphate | cytosol | 4.1.2.13 | GL538208_1_637 | -
rxn01870_c0: D-Fructose 1-phosphate D-glyceraldehyde-3-phosphate-lyase | D-fructose-1-phosphate <=> Glycerone-phosphate + D-Glyceraldehyde | cytosol | 4.1.2.13 | GL538208_1_637 | -
rxn15116_c0: beta-D-fructose-1,6-bisphosphate D-glyceraldehyde-3-phosphate-lyase (glycerone-phosphate-forming) | 1,6-di-O-phosphonato-beta-D-fructofuranose <=> Glyceraldehyde3-phosphate + Glycerone-phosphate | cytosol | 4.1.2.13 | GL538208_1_637 | -
rxn00781_c0: D-Glyceraldehyde-3-phosphate:NAD+ oxidoreductase(phosphorylating) | Phosphate + NAD + Glyceraldehyde3-phosphate <=> H+ + NADH + 1,3-Bisphospho-D-glycerate | cytosol | 1.2.1.12 | GL538212_1_93 or GL538212_1_95 or GL538212_1_97 | -
rxn01100_c0: ATP:3-phospho-D-glycerate 1-phosphotransferase | ATP + 3-Phosphoglycerate <=> ADP + 1,3-Bisphospho-D-glycerate | cytosol | 2.7.2.3 | GL538212_1_98 | -
rxn01106_c0: 2-Phospho-D-glycerate 2,3-phosphomutase | 2-Phospho-D-glycerate <=> 3-Phosphoglycerate | cytosol | 5.4.2.12 | GL538212_1_94 | -
rxn01977_c0: alpha-D-Glucose 6-phosphate ketol-isomerase | D-glucose-6-phosphate <=> beta-D-Glucose 6-phosphate | cytosol | 5.3.1.9 | GL538184_1_62 | -
rxn02936_c0: 3-Phospho-D-erythronate hydro-lyase | 3-Phospho-D-erythronate <=> H2O + Phosphoenol-4-deoxy-3-tetrulosonate | cytosol | 4.2.1.11 | GL538177_1_14 | -
rxn15364_c0: alpha-D-Glucose 6-phosphate ketol-isomerase | 6-O-phosphonato-alpha-D-glucopyranose <=> 6-O-phosphonato-beta-D-fructofuranose | cytosol | 5.3.1.9 | GL538184_1_62 | -
rxn15494_c0: beta-D-Fructose 1,6-bisphosphate 1-phosphohydrolase | H2O + 1,6-di-O-phosphonato-beta-D-fructofuranose => Phosphate + 6-O-phosphonato-beta-D-fructofuranose | cytosol | 3.1.3.11 | GL538184_1_36 | -
rxn33589_c0: Fructose-bisphosphatase | H2O + 1,6-di-O-phosphonato-beta-D-fructofuranose => Phosphate + D-fructose-6-phosphate | cytosol | 3.1.3.11 | GL538184_1_36 | -

Genes: GL538185_1_41, GL538208_1_234, GL538187_1_23, GL538208_1_438, GL538209_1_6, GL538177_1_14, GL538184_1_36, GL538184_1_62, GL538212_1_99, GL538212_1_93, GL538212_1_95, GL538212_1_97, GL538208_1_637, GL538212_1_98, GL538212_1_94